Cardiolipin Biosynthesis CL(16:1(9Z)/18:1(9Z)/16:1(9Z)/18:1(9Z)) (SMP0027686, PW028563)

Organism: Homo sapiens
Category: Metabolic

Description
Cardiolipin (CL) is an important component of the inner mitochondrial membrane where it constitutes about 20% of the total lipid composition. It is essential for the optimal function of numerous enzymes that are involved in mitochondrial energy metabolism. (Wikipedia) Cardiolipin biosynthesis occurs mainly in the mitochondria, but there also exists an alternative synthesis route for CDP-diacylglycerol that takes place in the endoplasmic reticulum. This second route may supplement this pathway. All membrane-localized enzymes are coloured dark green in the image. First, dihydroxyacetone phosphate (or glycerone phosphate) from glycolysis is used by the cytosolic enzyme glycerol-3-phosphate dehydrogenase [NAD(+)] to synthesize sn-glycerol 3-phosphate. Second, the mitochondrial outer membrane enzyme glycerol-3-phosphate acyltransferase esterifies an acyl-group to the sn-1 position of sn-glycerol 3-phosphate to form 1-acyl-sn-glycerol 3-phosphate (lysophosphatidic acid or LPA). Third, the enzyme 1-acyl-sn-glycerol-3-phosphate acyltransferase converts LPA into phosphatidic acid (PA or 1,2-diacyl-sn-glycerol 3-phosphate) by esterifying an acyl-group to the sn-2 position of the glycerol backbone. PA is then transferred to the inner mitochondrial membrane to continue cardiolipin synthesis. Fourth, magnesium-dependent phosphatidate cytidylyltransferase catalyzes the conversion of PA into CDP-diacylglycerol. Fifth, CDP-diacylglycerol--glycerol-3-phosphate 3-phosphatidyltransferase synthesizes phosphatidylglycerophosphate (PGP). Sixth, phosphatidylglycerophosphatase and protein-tyrosine phosphatase dephosphorylates PGP to form phosphatidylglycerol (PG). Last, cardiolipin synthase catalyzes the synthesis of cardiolipin by transferring a phosphatidyl group from a second CDP-diacylglycerol to PG. It requires a divalent metal cation cofactor.

Reactions and transport
1. NADH + Dihydroxyacetone phosphate + Hydrogen Ion => NAD + Glycerol 3-phosphate; catalysed by Glycerol-3-phosphate dehydrogenase [NAD(+)], cytoplasmic (GPD1)
2. Palmitoleyl-CoA + Glycerol 3-phosphate => Coenzyme A + LPA(16:1(9Z)/0:0); catalysed by Glycerol-3-phosphate acyltransferase 1, mitochondrial (GPAM)
3. LPA(16:1(9Z)/0:0) + Oleoyl-CoA => PA(16:1(9Z)/18:1(9Z)) + Coenzyme A; catalysed by 1-acyl-sn-glycerol-3-phosphate acyltransferase epsilon (AGPAT5)
4. PA(16:1(9Z)/18:1(9Z)) + Cytidine triphosphate => Pyrophosphate + CDP-DG(16:1(9Z)/18:1(9Z)); catalysed by Phosphatidate cytidylyltransferase 2 (CDS2); EC 2.7.7.41
5. Glycerol 3-phosphate + CDP-DG(16:1(9Z)/18:1(9Z)) => Cytidine monophosphate + PGP(16:1(9Z)/18:1(9Z)); catalysed by CDP-diacylglycerol--glycerol-3-phosphate 3-phosphatidyltransferase, mitochondrial (PGS1); EC 2.7.8.5
6. Water + PGP(16:1(9Z)/18:1(9Z)) => PG(16:1(9Z)/18:1(9Z)) + Phosphate; catalysed by Phosphatidylglycerophosphatase and protein-tyrosine phosphatase 1 (PTPMT1)
7. PG(16:1(9Z)/18:1(9Z)) + CDP-DG(16:1(9Z)/18:1(9Z)) => Cytidine monophosphate + CL(16:1(9Z)/18:1(9Z)/16:1(9Z)/18:1(9Z)); catalysed by Cardiolipin synthase (CRLS1)

Linked pathways
Glycolysis via Dihydroxyacetone phosphate

Proteins
Phosphatidate cytidylyltransferase 2 (CDS2, O95674); Cardiolipin synthase (CRLS1, Q9UJA2); CDP-diacylglycerol--glycerol-3-phosphate 3-phosphatidyltransferase, mitochondrial (PGS1, Q32NB8); Glycerol-3-phosphate acyltransferase 1, mitochondrial (GPAM, Q9HCL2); Glycerol-3-phosphate dehydrogenase [NAD(+)], cytoplasmic (GPD1, P21695); Phosphatidylglycerophosphatase and protein-tyrosine phosphatase 1 (PTPMT1, Q8WUK0); 1-acyl-sn-glycerol-3-phosphate acyltransferase epsilon (AGPAT5, Q9NUQ2)

Metabolites
CDP-DG(16:1(9Z)/18:1(9Z)); CL(16:1(9Z)/18:1(9Z)/16:1(9Z)/18:1(9Z)); Coenzyme A; Cytidine monophosphate; Cytidine triphosphate; Dihydroxyacetone phosphate; Glycerol 3-phosphate; Hydrogen Ion; LPA(16:1(9Z)/0:0); NAD; NADH; Oleoyl-CoA; PA(16:1(9Z)/18:1(9Z)); PG(16:1(9Z)/18:1(9Z)); PGP(16:1(9Z)/18:1(9Z)); Palmitoleyl-CoA; Phosphate; Pyrophosphate; Water

References
PMID 16678169, PMID 21173190, PMID 22409430, PMID 18238778, PMID 16460752, PMID 24549054, PMID 7772607, PMID 14702039, PMID 17974005